One carbon pool by folate in an organism or community that the file does not name
Subsystem of SRR9275564.asm1 (Gibbons-Lab/2021_microbiome_course_data), a genome-scale metabolic model of an organism or community that the file does not name. It holds 3 reactions and 4 genes.
The model file names no subsystems; reactions are grouped by the subsystem or pathway that their identifiers have in BiGG, VMH, KEGG or MetaCyc, so a group may be only a fragment of its pathway.

1. Dihydrofolate reductase (NAD+) (DHFR2i), EC 1.5.1.3
   7,8-Dihydrofolate + H+ + NADH → NAD+ + 5,6,7,8-Tetrahydrofolate  (cytosol)
   Genes: k141_197_95

2. Glycine cleavage complex (GCCb), EC 2.1.2.10
   S Aminomethyldihydrolipoylprotein CH6NS2X + 5,6,7,8-Tetrahydrofolate → Dihydrolipolprotein H2S2X + 5,10-Methylenetetrahydrofolate + Ammonium  (cytosol)
   Genes: k141_203_123 or (k141_180_21 and k141_203_123)

3. FGFT_1
   N1-(5-Phospho-D-ribosyl)glycinamide + H2O + 5,10-Methenyltetrahydrofolate → N2-Formyl-N1-(5-phospho-D-ribosyl)glycinamide + 2 H+ + 5,6,7,8-Tetrahydrofolate  (cytosol)
   Genes: k141_199_104